Starch and sucrose metabolism in Chlamydomonas reinhardtii
Subsystem of Chlamydomonas_reinhardtii_SEED_model (dengxiao01/model_contorl), a genome-scale metabolic model of Chlamydomonas reinhardtii. It holds 10 reactions and 2 genes.
The model file names no subsystems; reactions are grouped by the subsystem or pathway that their identifiers have in BiGG, VMH, KEGG or MetaCyc, so a group may be only a fragment of its pathway.

reaction | equation | compartment | EC | gene rule | PMID
rxn01007_c0: UDP D glucuronate carboxy lyase UDP D xylose forming | H+ + UDPglucuronate → CO2 + UDP-xylose | cytosol_0 | 4.1.1.35 | Cre03.g169400.t1.2 | -
rxn15069_d0: sucrose alpha glucohydrolase d0 | H2O + Sucrose → ALPHA-D-GLUCOSE + FRUCTOSE | stroma_0 | 3.2.1.20, 3.2.1.26, 3.2.1.48 | unknown gene | -
rxn15435_d0: ATP:D-fructose 6-phosphotransferase | ATP + FRUCTOSE → ADP + H+ + 6-O-phosphonato-beta-D-fructofuranose | stroma_0 | 2.7.1.1, 2.7.1.4 | Cre13.g561850.t1.1 | -
rxn15069_m0: sucrose alpha glucohydrolase m0 | H2O + Sucrose → ALPHA-D-GLUCOSE + FRUCTOSE | mitochondria_0 | 3.2.1.20, 3.2.1.26, 3.2.1.48 | unknown gene | -
rxn15435_m0: ATP:D-fructose 6-phosphotransferase | ATP + FRUCTOSE → ADP + H+ + 6-O-phosphonato-beta-D-fructofuranose | mitochondria_0 | 2.7.1.1, 2.7.1.4 | unknown gene | -
rxn15069_n0: sucrose alpha glucohydrolase n0 | H2O + Sucrose → ALPHA-D-GLUCOSE + FRUCTOSE | nucleus_0 | 3.2.1.20, 3.2.1.26, 3.2.1.48 | unknown gene | -
rxn00578_c0: sucrose 6F phosphate phosphohydrolase | H2O + 6-Phosphosucrose ⇌ Phosphate + Sucrose | cytosol_0 | 3.1.3.24 | unknown gene | -
rxn15069_c0: sucrose alpha glucohydrolase | H2O + Sucrose → ALPHA-D-GLUCOSE + FRUCTOSE | cytosol_0 | 3.2.1.20, 3.2.1.26, 3.2.1.48 | unknown gene | -
rxn15435_c0: ATP:D-fructose 6-phosphotransferase | ATP + FRUCTOSE → ADP + H+ + 6-O-phosphonato-beta-D-fructofuranose | cytosol_0 | 2.7.1.1, 2.7.1.4 | Cre13.g561850.t1.1 | -
rxn15062_c0: UDP glucose D fructose 6 phosphate 2 alpha D glucosyltransferase | UDP-glucose + 6-O-phosphonato-beta-D-fructofuranose ⇌ UDP + 6-Phosphosucrose | cytosol_0 | 2.4.1.14 | unknown gene | -